Marvinbryantia_formatexigens_I_52_DSM_14469 (opencobra/cobratoolbox): Fatty acid oxidation
Organism: Marvinbryantia formatexigens
13 reactions and 6 genes.

- acyl carrier protein + Acetyl-CoA ⇌ CoA + Acetyl-ACP in the cytosol. Acetyl-CoA ACP transacylase (EC 2.3.1.-, 2.3.1.179, 2.3.1.180), encoded by 478749.5.peg.24.
- CoA + ATP + tetradecanoate (n-C14:0) ⇌ AMP + Diphosphate + Tetradecanoyl-CoA (n-C14:0CoA) in the cytosol. fatty-acid--CoA ligase (tetradecanoate), encoded by 478749.5.peg.2410 or 478749.5.peg.2761 or 478749.5.peg.3359 or 478749.5.peg.3792.
- CoA + ATP + Hexadecanoate (n-C16:0) ⇌ AMP + Diphosphate + Palmitoyl-CoA (n-C16:0CoA) in the cytosol. fatty-acid--CoA ligase (hexadecanoate) (EC 6.2.1.3), encoded by 478749.5.peg.2410 or 478749.5.peg.2761 or 478749.5.peg.3359 or 478749.5.peg.3792.
- CoA + ATP + Hexadecenoate (n-C16:1) ⇌ AMP + Diphosphate + Hexadecenoyl-CoA (n-C16:1CoA) in the cytosol. fatty-acid--CoA ligase (hexadecenoate), encoded by 478749.5.peg.2410 or 478749.5.peg.2761 or 478749.5.peg.3359 or 478749.5.peg.3792.
- CoA + ATP + octadecanoate (n-C18:0) ⇌ AMP + Diphosphate + Stearoyl-CoA (n-C18:0CoA) in the cytosol. fatty-acid--CoA ligase (octadecanoate) (EC 6.2.1.3), encoded by 478749.5.peg.2410 or 478749.5.peg.2761 or 478749.5.peg.3359 or 478749.5.peg.3792.
- CoA + ATP + octadecenoate (n-C18:1) ⇌ AMP + Diphosphate + Octadecenoyl-CoA (n-C18:1CoA) in the cytosol. fatty-acid--CoA ligase (octadecenoate), encoded by 478749.5.peg.2410 or 478749.5.peg.2761 or 478749.5.peg.3359 or 478749.5.peg.3792.
- CoA + ATP + Fatty acid (Anteiso-C15:0) ⇌ AMP + Diphosphate + fa4coa,Anteiso-C15:0 CoA Anteisopentadecanoyl-CoA in the cytosol. fatty-acid--CoA ligase (ANTEISO15), encoded by 478749.5.peg.2410 or 478749.5.peg.2761 or 478749.5.peg.3359 or 478749.5.peg.3792.
- CoA + ATP + Fatty acid (Anteiso-C17:0) ⇌ AMP + Diphosphate + fa12coa,Anteiso-C17:0 CoA Anteisoheptadecanoyl-CoA in the cytosol. fatty-acid--CoA ligase (ANTEISO17), encoded by 478749.5.peg.2410 or 478749.5.peg.2761 or 478749.5.peg.3359 or 478749.5.peg.3792.
- CoA + ATP + Fatty acid (Iso-C14:0) ⇌ AMP + Diphosphate + fa1coa,Iso-C14:0 CoA Isotetradecanoyl-CoA in the cytosol. fatty-acid--CoA ligase (ISO14), encoded by 478749.5.peg.2410 or 478749.5.peg.2761 or 478749.5.peg.3359 or 478749.5.peg.3792.
- CoA + ATP + Fatty acid (Iso-C15:0) ⇌ AMP + Diphosphate + fa3coa,Iso-C15:0 CoA Isopentadecanoyl-CoA in the cytosol. fatty-acid--CoA ligase (ISO15), encoded by 478749.5.peg.2410 or 478749.5.peg.2761 or 478749.5.peg.3359 or 478749.5.peg.3792.
- CoA + ATP + Fatty acid (iso-C16:0) ⇌ AMP + Diphosphate + fa6coa,Iso-C16:0 CoA Isohexadecanoyl-CoA in the cytosol. fatty-acid--CoA ligase (ISO16), encoded by 478749.5.peg.2410 or 478749.5.peg.2761 or 478749.5.peg.3359 or 478749.5.peg.3792.
- CoA + ATP + Fatty acid (Iso-C17:0) ⇌ AMP + Diphosphate + fa11coa, Iso-C17:0 CoA Isoheptadecanoyl-CoA in the cytosol. fatty-acid--CoA ligase (ISO17), encoded by 478749.5.peg.2410 or 478749.5.peg.2761 or 478749.5.peg.3359 or 478749.5.peg.3792.
- acyl carrier protein + Malonyl-CoA ⇌ CoA + Malonyl-[acyl-carrier protein] in the cytosol. Malonyl-CoA-ACP transacylase (EC 2.3.1.-, 2.3.1.0, 2.3.1.39), encoded by 478749.5.peg.22.

Genes: 478749.5.peg.24, 478749.5.peg.2410, 478749.5.peg.2761, 478749.5.peg.3359, 478749.5.peg.3792, 478749.5.peg.22